A KEGG organism pathway
Organism: Pelodictyon luteolum (Prokaryotes > Bacteria > Chlorobiota > Pelodictyon) (part 4 of 6)
The steps and any description are KEGG's general ones. This genome's genes are matched to them by orthology.

## Reaction sequence 50
Step 3: N-Carbamoyl-L-aspartate <=> (S)-Dihydroorotate. (S)-Dihydroorotate + H2O <=> N-Carbamoyl-L-aspartate (R01993, EC 3.5.2.3). Catalysed by dihydroorotase: Plut_1013.
Step 4: (S)-Dihydroorotate <=> Orotate. (S)-Dihydroorotate + Fumarate <=> Orotate + Succinate (R01867, EC 1.3.98.1). Catalysed by dihydroorotate dehydrogenase (fumarate): Plut_2084. Alternatively: (S)-Dihydroorotate + NAD+ <=> Orotate + H+ + NADH (R01869, EC 1.3.1.14). Catalysed by dihydroorotate dehydrogenase electron transfer subunit: Plut_0262; dihydroorotate dehydrogenase (NAD+) catalytic subunit: Plut_1596.
Step 5: Orotate + 5-Phospho-alpha-D-ribose 1-diphosphate <=> Orotidine 5'-phosphate. Orotidine 5'-phosphate + Diphosphate <=> Orotate + 5-Phospho-alpha-D-ribose 1-diphosphate (R01870, EC 2.4.2.10). Catalysed by orotate phosphoribosyltransferase: Plut_2048.
Step 6: Orotidine 5'-phosphate <=> UMP. Orotidine 5'-phosphate <=> UMP + CO2 (R00965, EC 4.1.1.23). Catalysed by orotidine-5'-phosphate decarboxylase: Plut_0079.

## Reaction sequence 51 (genes listed for only part of it)
Step 1: L-Glutamyl-tRNA(Glu) <=> (S)-4-Amino-5-oxopentanoate. Reaction R04109 (Plut_1426), as in step 2 of reaction sequence 44.
Step 2: (S)-4-Amino-5-oxopentanoate <=> 5-Aminolevulinate. Reaction R02272 (Plut_2038), as in step 3 of reaction sequence 44.
Step 3: 5-Aminolevulinate <=> Porphobilinogen. Reaction R00036 (Plut_1435), as in step 4 of reaction sequence 44.
Step 4: Porphobilinogen <=> Hydroxymethylbilane. Reaction R00084 (Plut_1427), as in step 5 of reaction sequence 44.
Step 5: Hydroxymethylbilane <=> Uroporphyrinogen III. Reaction R03165 (Plut_1428, Plut_0050), as in step 6 of reaction sequence 44.
Step 6: Uroporphyrinogen III <=> Precorrin 2. 2 S-Adenosyl-L-methionine + Uroporphyrinogen III <=> 2 S-Adenosyl-L-homocysteine + Precorrin 2 (R03194, EC 2.1.1.107). Catalysed by uroporphyrinogen III methyltransferase / synthase: Plut_0050.
Step 7: Precorrin 2 <=> Sirohydrochlorin. Precorrin 2 + NAD+ <=> Sirohydrochlorin + NADH + H+ (R03947, EC 1.3.1.76). Catalysed by precorrin-2 dehydrogenase: Plut_0049.
Step 8: Sirohydrochlorin <=> Siroheme. Reaction R02864. No gene is listed for this step.

## Reaction sequence 52 (genes listed for only part of it)
Step 1: Phosphoenolpyruvate + D-Erythrose 4-phosphate <=> 2-Dehydro-3-deoxy-D-arabino-heptonate 7-phosphate. Phosphoenolpyruvate + D-Erythrose 4-phosphate + H2O <=> 2-Dehydro-3-deoxy-D-arabino-heptonate 7-phosphate + Orthophosphate (R01826, EC 2.5.1.54). Catalysed by 3-deoxy-7-phosphoheptulonate synthase: Plut_1169.
Step 2: 2-Dehydro-3-deoxy-D-arabino-heptonate 7-phosphate <=> 3-Dehydroquinate. 2-Dehydro-3-deoxy-D-arabino-heptonate 7-phosphate <=> 3-Dehydroquinate + Orthophosphate (R03083, EC 4.2.3.4). Catalysed by 3-dehydroquinate synthase: Plut_1407.
Step 3: 3-Dehydroquinate <=> 3-Dehydroshikimate. 3-Dehydroquinate <=> 3-Dehydroshikimate + H2O (R03084, EC 4.2.1.10). Catalysed by 3-dehydroquinate dehydratase II: Plut_0932.
Step 4: 3-Dehydroshikimate <=> Shikimate. Reaction R02413. No gene is listed for this step.
Step 5: Shikimate <=> Shikimate 3-phosphate. ATP + Shikimate <=> ADP + Shikimate 3-phosphate (R02412, EC 2.7.1.71). Catalysed by shikimate kinase: Plut_1406.
Step 6: Shikimate 3-phosphate <=> 5-O-(1-Carboxyvinyl)-3-phosphoshikimate. Phosphoenolpyruvate + Shikimate 3-phosphate <=> Orthophosphate + 5-O-(1-Carboxyvinyl)-3-phosphoshikimate (R03460, EC 2.5.1.19). Catalysed by 3-phosphoshikimate 1-carboxyvinyltransferase: Plut_0284.
Step 7: 5-O-(1-Carboxyvinyl)-3-phosphoshikimate <=> Chorismate. 5-O-(1-Carboxyvinyl)-3-phosphoshikimate <=> Chorismate + Orthophosphate (R01714, EC 4.2.3.5). Catalysed by chorismate synthase: Plut_1436.

## Reaction sequence 53 (genes listed for only part of it)
Step 1: Sulfur-carrier protein <=> Adenylyl-[sulfur-carrier protein]. Reaction R07459. No gene is listed for this step.
Step 2: Adenylyl-[sulfur-carrier protein] <=> Thiocarboxy-[sulfur-carrier protein]. Reaction R07461. No gene is listed for this step.
Step 3: New starting compound: L-Tyrosine <=> Iminoglycine. L-Tyrosine + S-Adenosyl-L-methionine + Reduced acceptor <=> Iminoglycine + 4-Cresol + 5'-Deoxyadenosine + L-Methionine + Acceptor (R10246, EC 4.1.99.19). Catalysed by 2-iminoacetate synthase: Plut_1566.
Step 4: 1-Deoxy-D-xylulose 5-phosphate + Iminoglycine + Thiocarboxy-[sulfur-carrier protein] <=> 2-[(2R,5Z)-2-Carboxy-4-methylthiazol-5(2H)-ylidene]ethyl phosphate. 1-Deoxy-D-xylulose 5-phosphate + Iminoglycine + Thiocarboxy-[sulfur-carrier protein] <=> 2-[(2R,5Z)-2-Carboxy-4-methylthiazol-5(2H)-ylidene]ethyl phosphate + Sulfur-carrier protein + 2 H2O (R10247, EC 2.8.1.10). Catalysed by thiazole synthase: Plut_1565.
Step 5: 2-[(2R,5Z)-2-Carboxy-4-methylthiazol-5(2H)-ylidene]ethyl phosphate <=> 2-(2-Carboxy-4-methylthiazol-5-yl)ethyl phosphate. Reaction R09977. No gene is listed for this step.
Step 6: New starting compound: Aminoimidazole ribotide <=> 4-Amino-2-methyl-5-(phosphooxymethyl)pyrimidine. Aminoimidazole ribotide + S-Adenosyl-L-methionine <=> 4-Amino-2-methyl-5-(phosphooxymethyl)pyrimidine + 5'-Deoxyadenosine + L-Methionine + Formate + CO (R03472, EC 4.1.99.17). Catalysed by phosphomethylpyrimidine synthase: Plut_1463.
Step 7: 4-Amino-2-methyl-5-(phosphooxymethyl)pyrimidine <=> 4-Amino-5-hydroxymethyl-2-methylpyrimidine diphosphate. ATP + 4-Amino-2-methyl-5-(phosphooxymethyl)pyrimidine <=> ADP + 4-Amino-5-hydroxymethyl-2-methylpyrimidine diphosphate (R04509, EC 2.7.4.7). Catalysed by hydroxymethylpyrimidine/phosphomethylpyrimidine kinase: Plut_0957.
Step 8: 4-Amino-5-hydroxymethyl-2-methylpyrimidine diphosphate + 2-(2-Carboxy-4-methylthiazol-5-yl)ethyl phosphate <=> Thiamin monophosphate. 4-Amino-5-hydroxymethyl-2-methylpyrimidine diphosphate + 2-(2-Carboxy-4-methylthiazol-5-yl)ethyl phosphate <=> Thiamin monophosphate + Diphosphate + CO2 (R10712, EC 2.5.1.3). Catalysed by thiamine-phosphate pyrophosphorylase: Plut_0958, Plut_0959.
Step 9: Thiamin monophosphate <=> Thiamin diphosphate. ATP + Thiamin monophosphate <=> ADP + Thiamin diphosphate (R00617, EC 2.7.4.16). Catalysed by thiamine-monophosphate kinase: Plut_1928.

## Reaction sequence 54
Step 1: UDP <=> dUDP. Reaction R02018 (Plut_0577), as in step 7 of reaction sequence 47.
Step 2: dUDP <=> dUTP. Reaction R02331 (Plut_0229), as in step 8 of reaction sequence 47.
Step 3: dUTP <=> dUMP. dUTP + H2O <=> dUMP + Diphosphate (R02100, EC 3.6.1.23). Catalysed by dUTP diphosphatase: Plut_1418.
Step 4: dUMP <=> dTMP. 5,10-Methylenetetrahydrofolate + dUMP + NADPH + H+ <=> Tetrahydrofolate + dTMP + NADP+ (R06613, EC 2.1.1.148). Catalysed by thymidylate synthase (FAD): Plut_0366.
Step 5: dTMP <=> dTDP. ATP + dTMP <=> ADP + dTDP (R02094, EC 2.7.4.9). Catalysed by dTMP kinase: Plut_1310.
Step 6: dTDP <=> dTTP. ATP + dTDP <=> ADP + dTTP (R02093, EC 2.7.4.6). Catalysed by nucleoside-diphosphate kinase: Plut_0229.

## Reaction sequence 55 (genes listed for only part of it)
Step 1: D-Fructose 6-phosphate <=> D-Glucosamine 6-phosphate. L-Glutamine + D-Fructose 6-phosphate <=> L-Glutamate + D-Glucosamine 6-phosphate (R00768, EC 2.6.1.16). Catalysed by glutamine---fructose-6-phosphate transaminase (isomerizing): Plut_0080.
Step 2: D-Glucosamine 6-phosphate <=> alpha-D-Glucosamine 1-phosphate. Reaction R02060. No gene is listed for this step.
Step 3: alpha-D-Glucosamine 1-phosphate <=> N-Acetyl-alpha-D-glucosamine 1-phosphate. Reaction R05332. No gene is listed for this step.
Step 4: N-Acetyl-alpha-D-glucosamine 1-phosphate <=> UDP-N-acetyl-alpha-D-glucosamine. UTP + N-Acetyl-alpha-D-glucosamine 1-phosphate <=> Diphosphate + UDP-N-acetyl-alpha-D-glucosamine (R00416, EC 2.7.7.23). Catalysed by UDP-N-acetylglucosamine pyrophosphorylase: Plut_1770.
Step 5: UDP-N-acetyl-alpha-D-glucosamine <=> UDP-N-acetyl-3-(1-carboxyvinyl)-D-glucosamine. Phosphoenolpyruvate + UDP-N-acetyl-alpha-D-glucosamine <=> UDP-N-acetyl-3-(1-carboxyvinyl)-D-glucosamine + Orthophosphate (R00660, EC 2.5.1.7). Catalysed by UDP-N-acetylglucosamine 1-carboxyvinyltransferase: Plut_0561.
Step 6: UDP-N-acetyl-3-(1-carboxyvinyl)-D-glucosamine <=> UDP-N-acetylmuramate. UDP-N-acetylmuramate + NAD+ <=> UDP-N-acetyl-3-(1-carboxyvinyl)-D-glucosamine + NADH + H+ (R03191, EC 1.3.1.98). Catalysed by UDP-N-acetylmuramate dehydrogenase: Plut_1114, Plut_2108. Alternatively: UDP-N-acetylmuramate + NADP+ <=> UDP-N-acetyl-3-(1-carboxyvinyl)-D-glucosamine + NADPH + H+ (R03192, EC 1.3.1.98). Catalysed by UDP-N-acetylmuramate dehydrogenase: Plut_1114, Plut_2108.

## Reaction sequence 56 (genes listed for only part of it)
Step 1: L-Valine <=> 3-Methyl-2-oxobutanoic acid. Reaction R01214 (Plut_1601), as in step 5 of reaction sequence 5.
Step 2: 3-Methyl-2-oxobutanoic acid <=> 2-Dehydropantoate. 5,10-Methylenetetrahydrofolate + 3-Methyl-2-oxobutanoic acid + H2O <=> Tetrahydrofolate + 2-Dehydropantoate (R01226, EC 2.1.2.11). Catalysed by 3-methyl-2-oxobutanoate hydroxymethyltransferase: Plut_1328.
Step 3: 2-Dehydropantoate <=> (R)-Pantoate. Reaction R02472. No gene is listed for this step.
Step 4: New starting compound: L-Aspartate <=> beta-Alanine. L-Aspartate <=> beta-Alanine + CO2 (R00489, EC 4.1.1.11). Catalysed by aspartate 1-decarboxylase: Plut_1769.
Step 5: (R)-Pantoate + beta-Alanine <=> Pantothenate. ATP + (R)-Pantoate + beta-Alanine <=> AMP + Diphosphate + Pantothenate (R02473, EC 6.3.2.1). Catalysed by pantoate--beta-alanine ligase: Plut_1634.

## Reaction sequence 57 (genes listed for only part of it)
Step 1: AMP <=> IMP. Reaction R00181. No gene is listed for this step.
Step 2: IMP <=> Inosine. IMP + H2O <=> Inosine + Orthophosphate (R01126, EC 3.1.3.5). Catalysed by 5'/3'-nucleotidase: Plut_0361.
Step 3: From the substrate of step 1: AMP <=> Adenosine. AMP + H2O <=> Adenosine + Orthophosphate (R00183, EC 3.1.3.5). Catalysed by 5'/3'-nucleotidase: Plut_0361.
Step 4: Adenosine <=> Inosine. Adenosine + H2O <=> Inosine + Ammonia (R01560, EC 3.5.4.4). Catalysed by purine-nucleoside/S-methyl-5'-thioadenosine phosphorylase / adenosine deaminase: Plut_2101.
Step 5: Inosine <=> Hypoxanthine. Inosine + Orthophosphate <=> Hypoxanthine + alpha-D-Ribose 1-phosphate (R01863, EC 2.4.2.1). Catalysed by purine-nucleoside phosphorylase: Plut_0477; purine-nucleoside/S-methyl-5'-thioadenosine phosphorylase / adenosine deaminase: Plut_2101.
Step 6: Hypoxanthine <=> Xanthine. Reaction R01768 or R01769. No gene is listed for this step.
Step 7: Xanthine <=> Urate. Reaction R02103 or R02107. No gene is listed for this step.

## Reaction sequence 58 (genes listed for only part of it)
Step 1: L-Methionine <=> S-Adenosyl-L-methionine. Orthophosphate + Diphosphate + S-Adenosyl-L-methionine <=> ATP + L-Methionine + H2O (R00177, EC 2.5.1.6). Catalysed by S-adenosylmethionine synthetase: Plut_0551, Plut_0672.
Step 2: S-Adenosyl-L-methionine <=> S-Adenosyl-L-homocysteine. Reaction R04858. No gene is listed for this step.
Step 3: S-Adenosyl-L-homocysteine <=> L-Homocysteine. S-Adenosyl-L-homocysteine + H2O <=> Adenosine + L-Homocysteine (R00192, EC 3.13.2.1). Catalysed by adenosylhomocysteinase: Plut_0671.
Step 4: L-Serine + L-Homocysteine <=> L-Cystathionine. L-Serine + L-Homocysteine <=> L-Cystathionine + H2O (R01290, EC 4.2.1.22). Catalysed by cystathionine beta-synthase: Plut_0281.

## Reaction sequence 59 (genes listed for only part of it)
Step 1: Tetrahydrofolate <=> 5,10-Methylenetetrahydrofolate. 5,10-Methylenetetrahydrofolate + Glycine + H2O <=> Tetrahydrofolate + L-Serine (R00945, EC 2.1.2.1). Catalysed by glycine hydroxymethyltransferase: Plut_1590.
Step 2: 5,10-Methylenetetrahydrofolate <=> 5,10-Methenyltetrahydrofolate. 5,10-Methylenetetrahydrofolate + NADP+ <=> 5,10-Methenyltetrahydrofolate + NADPH (R01220, EC 1.5.1.5). Catalysed by methylenetetrahydrofolate dehydrogenase (NADP+) / methenyltetrahydrofolate cyclohydrolase: Plut_0927.
Step 3: 5,10-Methenyltetrahydrofolate <=> 10-Formyltetrahydrofolate. 5,10-Methenyltetrahydrofolate + H2O <=> 10-Formyltetrahydrofolate + H+ (R01655, EC 3.5.4.9). Catalysed by methylenetetrahydrofolate dehydrogenase (NADP+) / methenyltetrahydrofolate cyclohydrolase: Plut_0927.
Step 4: 10-Formyltetrahydrofolate <=> Tetrahydrofolate. Reaction R00943. No gene is listed for this step.

## Reaction sequence 60 (genes listed for only part of it)
Step 1: Sulfate <=> Adenylyl sulfate. ATP + Sulfate <=> Diphosphate + Adenylyl sulfate (R00529, EC 2.7.7.4). Catalysed by bifunctional enzyme CysN/CysC: Plut_1559; sulfate adenylyltransferase subunit 2: Plut_1560.
Step 2: Adenylyl sulfate <=> 3'-Phosphoadenylyl sulfate. ATP + Adenylyl sulfate <=> ADP + 3'-Phosphoadenylyl sulfate (R00509, EC 2.7.1.25). Catalysed by bifunctional enzyme CysN/CysC: Plut_1559.
Step 3: 3'-Phosphoadenylyl sulfate <=> Sulfite. Thioredoxin + 3'-Phosphoadenylyl sulfate <=> Thioredoxin disulfide + Sulfite + Adenosine 3',5'-bisphosphate (R02021, EC 1.8.4.8). Catalysed by phosphoadenosine phosphosulfate reductase: Plut_1561.
Step 4: Sulfite <=> Hydrogen sulfide. Reaction R00858 or R00859. No gene is listed for this step.

## Reaction sequence 61 (genes listed for only part of it)
Step 1: Pyruvate <=> (R)-2-Methylmalate. Reaction R07399. No gene is listed for this step.
Step 2: (R)-2-Methylmalate <=> 2-Methylmaleate. (R)-2-Methylmalate <=> 2-Methylmaleate + H2O (R03896, EC 4.2.1.35). Catalysed by 3-isopropylmalate/(R)-2-methylmalate dehydratase large subunit: Plut_0601; 3-isopropylmalate/(R)-2-methylmalate dehydratase small subunit: Plut_0600.
Step 3: 2-Methylmaleate <=> D-erythro-3-Methylmalate. 2-Methylmaleate + H2O <=> D-erythro-3-Methylmalate (R03898, EC 4.2.1.35). Catalysed by 3-isopropylmalate/(R)-2-methylmalate dehydratase large subunit: Plut_0601; 3-isopropylmalate/(R)-2-methylmalate dehydratase small subunit: Plut_0600.
Step 4: D-erythro-3-Methylmalate <=> 2-Oxobutanoate. 2-Oxobutanoate + CO2 + NADH + H+ <=> D-erythro-3-Methylmalate + NAD+ (R00994, EC 1.1.1.85). Catalysed by 3-isopropylmalate dehydrogenase: Plut_0603.

## Reaction sequence 62 (genes listed for only part of it)
Step 1: 5-(2-Hydroxyethyl)-4-methylthiazole <=> 4-Methyl-5-(2-phosphooxyethyl)thiazole. Reaction R04448. No gene is listed for this step.
Step 2: New starting compound: 4-Amino-5-hydroxymethyl-2-methylpyrimidine <=> 4-Amino-2-methyl-5-(phosphooxymethyl)pyrimidine. ATP + 4-Amino-5-hydroxymethyl-2-methylpyrimidine <=> ADP + 4-Amino-2-methyl-5-(phosphooxymethyl)pyrimidine (R03471, EC 2.7.1.49). Catalysed by hydroxymethylpyrimidine/phosphomethylpyrimidine kinase: Plut_0957.
Step 3: 4-Amino-2-methyl-5-(phosphooxymethyl)pyrimidine <=> 4-Amino-5-hydroxymethyl-2-methylpyrimidine diphosphate. Reaction R04509 (Plut_0957), as in step 7 of reaction sequence 53.
Step 4: 4-Amino-5-hydroxymethyl-2-methylpyrimidine diphosphate + 4-Methyl-5-(2-phosphooxyethyl)thiazole <=> Thiamin monophosphate. 4-Amino-5-hydroxymethyl-2-methylpyrimidine diphosphate + 4-Methyl-5-(2-phosphooxyethyl)thiazole <=> Diphosphate + Thiamin monophosphate (R03223, EC 2.5.1.3). Catalysed by thiamine-phosphate pyrophosphorylase: Plut_0958, Plut_0959.

## Reaction sequence 63 (genes listed for only part of it)
Step 1: Propanoyl-CoA <=> (S)-Methylmalonyl-CoA. Reaction R01859. No gene is listed for this step.
Step 2: (S)-Methylmalonyl-CoA <=> (R)-Methylmalonyl-CoA. (R)-Methylmalonyl-CoA <=> (S)-Methylmalonyl-CoA (R02765, EC 5.1.99.1). Catalysed by methylmalonyl-CoA/ethylmalonyl-CoA epimerase: Plut_1289.
Step 3: (R)-Methylmalonyl-CoA <=> Succinyl-CoA (R00833, EC 5.4.99.2). Catalysed by methylmalonyl-CoA mutase: Plut_1291, Plut_1292.

## Reaction sequence 64 (genes listed for only part of it)
Step 1: Octanoyl-[acp] <=> [Lipoyl-carrier protein E2]-N6-octanoyl-L-lysine. Reaction R12427. No gene is listed for this step.
Step 2: [Lipoyl-carrier protein E2]-N6-octanoyl-L-lysine <=> Enzyme N6-(dihydrolipoyl)lysine. [Lipoyl-carrier protein E2]-N6-octanoyl-L-lysine + [Fe-S] cluster scaffold protein carrying a [4Fe-4S]2+ cluster + 2 S-Adenosyl-L-methionine + 2 Reduced [2Fe-2S] ferredoxin + 8 H+ <=> Enzyme N6-(dihydrolipoyl)lysine + [Fe-S] cluster scaffold protein + 2 Hydrogen sulfide + 4 Fe2+ + 2 L-Methionine + 2 5'-Deoxyadenosine + 2 Oxidized [2Fe-2S] ferredoxin (R12423, EC 2.8.1.8). Catalysed by lipoyl synthase: Plut_1084.
Step 3: From the substrate of step 1: Octanoyl-[acp] <=> [Glycine cleavage system H]-N6-octanoyl-L-lysine. Reaction R12428. No gene is listed for this step.
Step 4: [Glycine cleavage system H]-N6-octanoyl-L-lysine <=> Dihydrolipoylprotein. [Glycine cleavage system H]-N6-octanoyl-L-lysine + [Fe-S] cluster scaffold protein carrying a [4Fe-4S]2+ cluster + 2 S-Adenosyl-L-methionine + 2 Reduced [2Fe-2S] ferredoxin + 8 H+ <=> Dihydrolipoylprotein + [Fe-S] cluster scaffold protein + 2 Hydrogen sulfide + 4 Fe2+ + 2 L-Methionine + 2 5'-Deoxyadenosine + 2 Oxidized [2Fe-2S] ferredoxin (R12424, EC 2.8.1.8). Catalysed by lipoyl synthase: Plut_1084.

## Reaction sequence 65 (genes listed for only part of it)
Step 1: GMP <=> Guanosine. GMP + H2O <=> Guanosine + Orthophosphate (R01227, EC 3.1.3.5). Catalysed by 5'/3'-nucleotidase: Plut_0361.
Step 2: Guanosine <=> Guanine. Guanosine + Orthophosphate <=> Guanine + alpha-D-Ribose 1-phosphate (R02147, EC 2.4.2.1). Catalysed by purine-nucleoside phosphorylase: Plut_0477; purine-nucleoside/S-methyl-5'-thioadenosine phosphorylase / adenosine deaminase: Plut_2101.
Step 3: Guanine <=> Xanthine. Reaction R01676. No gene is listed for this step.
Step 4: Xanthine <=> Urate. Reaction R02103 or R02107. No gene is listed for this step.

## Reaction sequence 66 (genes listed for only part of it)
Step 1: Sedoheptulose 7-phosphate <=> D-glycero-alpha-D-manno-Heptose 7-phosphate (R09769, EC 5.3.1.28). Catalysed by D-sedoheptulose 7-phosphate isomerase: Plut_1990.
Step 2: D-glycero-alpha-D-manno-Heptose 7-phosphate <=> D-glycero-alpha-D-manno-Heptose 1,7-bisphosphate. Reaction R09770. No gene is listed for this step.
Step 3: D-glycero-alpha-D-manno-Heptose 1,7-bisphosphate <=> D-glycero-alpha-D-manno-Heptose 1-phosphate. D-glycero-alpha-D-manno-Heptose 1,7-bisphosphate + H2O <=> D-glycero-alpha-D-manno-Heptose 1-phosphate + Orthophosphate (R09771, EC 3.1.3.83). Catalysed by D-glycero-D-manno-heptose 1,7-bisphosphate phosphatase: Plut_0221.
Step 4: D-glycero-alpha-D-manno-Heptose 1-phosphate <=> GDP-D-glycero-alpha-D-manno-heptose. Reaction R09772. No gene is listed for this step.

## Reaction sequence 67 (genes listed for only part of it)
Step 1: Lycopene <=> gamma-Carotene (R05341, EC 5.5.1.19). Catalysed by lycopene cyclase CruA: Plut_1700.
Step 2: gamma-Carotene <=> beta-Carotene (R03824, EC 5.5.1.19). Catalysed by lycopene cyclase CruA: Plut_1700.
Step 3: beta-Carotene => beta-Cryptoxanthin. Reaction R07558. No gene is listed for this step.
Step 4: beta-Cryptoxanthin => Zeaxanthin. Reaction R07559. No gene is listed for this step.

## Further reactions
2-Oxoglutarate + Acetyl-CoA <=> (R)-2-Hydroxybutane-1,2,4-tricarboxylate. Acetyl-CoA + H2O + 2-Oxoglutarate <=> (R)-2-Hydroxybutane-1,2,4-tricarboxylate + CoA (R00271, EC 2.3.3.14). Catalysed by homocitrate synthase NifV: Plut_1526.
(2S)-Ethylmalonyl-CoA <=> (2R)-Ethylmalonyl-CoA (R09979, EC 5.1.99.1). Catalysed by methylmalonyl-CoA/ethylmalonyl-CoA epimerase: Plut_1289.
2-Oxoglutarate <=> L-Glutamate. L-Glutamate + NADP+ + H2O <=> 2-Oxoglutarate + Ammonia + NADPH + H+ (R00248, EC 1.4.1.13). Catalysed by glutamate synthase (NADPH) large chain: Plut_0502; glutamate synthase (NADPH) small chain: Plut_0503, Plut_1693.
5'-Methylthioadenosine <=> S-Methyl-5-thio-D-ribose 1-phosphate. 5'-Methylthioadenosine + Orthophosphate <=> Adenine + S-Methyl-5-thio-D-ribose 1-phosphate (R01402, EC 2.4.2.28). Catalysed by purine-nucleoside/S-methyl-5'-thioadenosine phosphorylase / adenosine deaminase: Plut_2101.
S-Methyl-5-thio-D-ribose 1-phosphate <=> S-Methyl-5-thio-D-ribulose 1-phosphate (R04420, EC 5.3.1.23). Catalysed by methylthioribose-1-phosphate isomerase: Plut_0476.
Cobyrinate <=> Cob(II)yrinate a,c diamide. Cobyrinate + 2 L-Glutamine + 2 ATP + 2 H2O <=> Cob(II)yrinate a,c diamide + 2 L-Glutamate + 2 ADP + 2 Orthophosphate (R05815, EC 6.3.5.11). Catalysed by cobyrinic acid a,c-diamide synthase: Plut_0034, Plut_1935.
5-Oxopentanoate <=> Glutarate. 5-Oxopentanoate + NAD+ + H2O <=> Glutarate + NADH + H+ (R02401, EC 1.2.1.20). Catalysed by succinate-semialdehyde dehydrogenase / glutarate-semialdehyde dehydrogenase: Plut_0352.
Hydrogenobyrinate <=> Hydrogenobyrinate a,c diamide. Hydrogenobyrinate + 2 L-Glutamine + 2 ATP + 2 H2O <=> Hydrogenobyrinate a,c diamide + 2 Orthophosphate + 2 L-Glutamate + 2 ADP (R05224, EC 6.3.5.9). Catalysed by cobyrinic acid a,c-diamide synthase: Plut_0034, Plut_1935.
D-Ribulose 1,5-bisphosphate <=> 2-Phosphoglycolate + 3-Phospho-D-glycerate. D-Ribulose 1,5-bisphosphate + Oxygen <=> 3-Phospho-D-glycerate + 2-Phosphoglycolate (R03140, EC 4.1.1.39). Catalysed by ribulose-bisphosphate carboxylase large chain: Plut_0412.
2-Phosphoglycolate <=> Glycolate. 2-Phosphoglycolate + H2O <=> Glycolate + Orthophosphate (R01334, EC 3.1.3.18). Catalysed by phosphoglycolate phosphatase: Plut_1252.
2-Methoxy-6-all-trans-polyprenyl-1,4-benzoquinol <=> 5-Methoxy-2-methyl-3-(all-trans-polyprenyl)benzene-1,4-diol. S-Adenosyl-L-methionine + 2-Methoxy-6-all-trans-polyprenyl-1,4-benzoquinol <=> S-Adenosyl-L-homocysteine + 5-Methoxy-2-methyl-3-(all-trans-polyprenyl)benzene-1,4-diol (R09737, EC 2.1.1.201). Catalysed by demethylmenaquinone methyltransferase / 2-methoxy-6-polyprenyl-1,4-benzoquinol methylase: Plut_1697.
Phenylacetic acid <=> Phenylacetyl-CoA. ATP + Phenylacetic acid + CoA <=> AMP + Diphosphate + Phenylacetyl-CoA (R02539, EC 6.2.1.30). Catalysed by phenylacetate-CoA ligase: Plut_0066.
Coproporphyrinogen III <=> Coproporphyrin III. Coproporphyrinogen III + 3 Oxygen <=> Coproporphyrin III + 3 Hydrogen peroxide (R04178, EC 1.3.3.15). Catalysed by protoporphyrinogen/coproporphyrinogen III oxidase: Plut_0291.
(Z)-But-2-ene-1,2,3-tricarboxylate <=> (2S,3R)-3-Hydroxybutane-1,2,3-tricarboxylate. (2S,3R)-3-Hydroxybutane-1,2,3-tricarboxylate <=> (Z)-But-2-ene-1,2,3-tricarboxylate + H2O (R04425, EC 4.2.1.99). Catalysed by aconitate hydratase 2 / 2-methylisocitrate dehydratase: Plut_0556.
L-Leucine <=> 4-Methyl-2-oxopentanoate. L-Leucine + 2-Oxoglutarate <=> 4-Methyl-2-oxopentanoate + L-Glutamate (R01090, EC 2.6.1.42). Catalysed by branched-chain amino acid aminotransferase: Plut_1601.
Oxaloacetate <=> L-Aspartate. L-Aspartate + 2-Oxoglutarate <=> Oxaloacetate + L-Glutamate (R00355, EC 2.6.1.1). Catalysed by aspartate aminotransferase: Plut_1189.
Coenzyme M 7-mercaptoheptanoylthreonine-phosphate heterodisulfide <=> Coenzyme B + Coenzyme M. Coenzyme B + Coenzyme M + 2 Oxidized ferredoxin <=> Coenzyme M 7-mercaptoheptanoylthreonine-phosphate heterodisulfide + 2 Reduced ferredoxin + 2 H+ (R11931, EC 1.8.7.3). Catalysed by heterodisulfide reductase subunit A2: Plut_1109; heterodisulfide reductase subunit B2: Plut_1108.
Coenzyme M 7-mercaptoheptanoylthreonine-phosphate heterodisulfide <=> Coenzyme B + Coenzyme M. Coenzyme B + Coenzyme M + 2 Coenzyme F420 + 2 Reduced ferredoxin + 2 H+ <=> Coenzyme M 7-mercaptoheptanoylthreonine-phosphate heterodisulfide + 2 Reduced coenzyme F420 + 2 Oxidized ferredoxin (R11928, EC 1.8.98.4). Catalysed by heterodisulfide reductase subunit A2: Plut_1109; heterodisulfide reductase subunit B2: Plut_1108.
Coenzyme M 7-mercaptoheptanoylthreonine-phosphate heterodisulfide <=> Coenzyme B + Coenzyme M. Coenzyme B + Coenzyme M + 2 Reduced ferredoxin + 2 H+ <=> Coenzyme M 7-mercaptoheptanoylthreonine-phosphate heterodisulfide + 2 Oxidized ferredoxin + 2 Hydrogen (R11943, EC 1.8.98.5). Catalysed by heterodisulfide reductase subunit A2: Plut_1109; heterodisulfide reductase subunit B2: Plut_1108; F420-non-reducing hydrogenase iron-sulfur subunit: Plut_1110.
Coenzyme M 7-mercaptoheptanoylthreonine-phosphate heterodisulfide <=> Coenzyme B + Coenzyme M. Coenzyme B + Coenzyme M + 2 Reduced ferredoxin + 2 CO2 + 2 H+ <=> Coenzyme M 7-mercaptoheptanoylthreonine-phosphate heterodisulfide + 2 Oxidized ferredoxin + 2 Formate (R11944, EC 1.8.98.6). Catalysed by heterodisulfide reductase subunit A2: Plut_1109; heterodisulfide reductase subunit B2: Plut_1108; F420-non-reducing hydrogenase iron-sulfur subunit: Plut_1110.
Anthraniloyl-CoA <=> 2-Methylquinolin-4-ol. Anthraniloyl-CoA + 2 Malonyl-CoA <=> 2-Methylquinolin-4-ol + 3 CO2 + 3 CoA (R12049, EC 2.3.1.-). Catalysed by acyl carrier protein: Plut_0130.
Indoleglycerol phosphate <=> Indole. Indoleglycerol phosphate <=> Indole + D-Glyceraldehyde 3-phosphate (R02340, EC 4.2.1.20). Catalysed by tryptophan synthase alpha chain: Plut_0545; tryptophan synthase beta chain: Plut_0535; tryptophan synthase beta chain: Plut_1929.
Nitrogen <=> Ammonia. 16 ATP + Nitrogen + 8 Reduced ferredoxin + 8 H+ + 16 H2O <=> 16 Orthophosphate + 16 ADP + 8 Oxidized ferredoxin + 2 Ammonia + Hydrogen (R05185, EC 1.18.6.1). Catalysed by nitrogenase molybdenum-iron protein alpha chain: Plut_1531; nitrogenase iron protein NifH: Plut_1528; nitrogenase molybdenum-iron protein beta chain: Plut_1532.
Acetate <=> Acetyl-CoA. ATP + Acetate + CoA <=> AMP + Diphosphate + Acetyl-CoA (R00235, EC 6.2.1.1). Catalysed by acetyl-CoA synthetase: Plut_1637.
5,10-Methylenetetrahydrofolate <=> 5-Methyltetrahydrofolate. 5-Methyltetrahydrofolate + NAD+ <=> 5,10-Methylenetetrahydrofolate + NADH + H+ (R07168, EC 1.5.1.54). Catalysed by methylenetetrahydrofolate reductase (NADH): Plut_1347.
O-Phospho-4-hydroxy-L-threonine <=> 2-Amino-3-oxo-4-phosphonooxybutyrate. O-Phospho-4-hydroxy-L-threonine + NAD+ <=> 2-Amino-3-oxo-4-phosphonooxybutyrate + NADH + H+ (R05681, EC 1.1.1.262). Catalysed by 4-hydroxythreonine-4-phosphate dehydrogenase: Plut_0579.
2-Amino-3-oxo-4-phosphonooxybutyrate <=> 3-Amino-2-oxopropyl phosphate. 2-Amino-3-oxo-4-phosphonooxybutyrate <=> 3-Amino-2-oxopropyl phosphate + CO2 (R07406, EC 1.1.1.262). Catalysed by 4-hydroxythreonine-4-phosphate dehydrogenase: Plut_0579.
3-Amino-2-oxopropyl phosphate <=> Pyridoxine phosphate. 3-Amino-2-oxopropyl phosphate + 1-Deoxy-D-xylulose 5-phosphate <=> Pyridoxine phosphate + Orthophosphate + 2 H2O (R05838, EC 2.6.99.2). Catalysed by pyridoxine 5-phosphate synthase: Plut_0446.
Thiamin monophosphate <=> Thiamine. Thiamin monophosphate + H2O <=> Thiamine + Orthophosphate (R02135, EC 3.1.3.1, 3.1.3.100). Catalysed by alkaline phosphatase: Plut_2085; ribosome biogenesis GTPase / thiamine phosphate phosphatase: Plut_0351.
2-trans,6-trans-Farnesal <=> Farnesoic acid. 2-trans,6-trans-Farnesal + NAD+ + H2O <=> Farnesoic acid + NADH + H+ (R08146, EC 1.2.1.3). Catalysed by aldehyde dehydrogenase (NAD+): Plut_0300.
ADP-glucose <=> Amylose. ADP-glucose + Amylose <=> ADP + Amylose (R02421, EC 2.4.1.21). Catalysed by starch synthase: Plut_0220.
N-Acetyl-D-mannosamine 6-phosphate <=> N-Acetylneuraminate 9-phosphate. N-Acetylneuraminate 9-phosphate + Orthophosphate <=> N-Acetyl-D-mannosamine 6-phosphate + Phosphoenolpyruvate + H2O (R04435, EC 2.5.1.56). Catalysed by N-acetylneuraminate synthase: Plut_1274.
Lycopene <=> 1-Hydroxy-1,2-dihydrolycopene. Lycopene + H2O <=> 1-Hydroxy-1,2-dihydrolycopene (R07519, EC 4.2.1.131). Catalysed by carotenoid 1,2-hydratase: Plut_1720.
Anhydrorhodovibrin <=> Rhodovibrin. Anhydrorhodovibrin + H2O <=> Rhodovibrin (R07522, EC 4.2.1.131). Catalysed by carotenoid 1,2-hydratase: Plut_1720.
Ammonia <=> L-Glutamine. ATP + L-Glutamate + Ammonia <=> ADP + Orthophosphate + L-Glutamine (R00253, EC 6.3.1.2). Catalysed by glutamine synthetase: Plut_1413.
(2R)-3-Sulfolactate <=> 3-Sulfopyruvate. (2R)-3-Sulfolactate + NAD+ <=> 3-Sulfopyruvate + NADH + H+ (R07136, EC 1.1.1.37). Catalysed by malate dehydrogenase: Plut_1510.
L-Tyrosine <=> 3-(4-Hydroxyphenyl)pyruvate. L-Tyrosine + 2-Oxoglutarate <=> 3-(4-Hydroxyphenyl)pyruvate + L-Glutamate (R00734, EC 2.6.1.1, 2.6.1.9). Catalysed by aspartate aminotransferase: Plut_1189; histidinol-phosphate aminotransferase: Plut_1206.
Palmitoyl-CoA <=> 3-Dehydrosphinganine. Palmitoyl-CoA + L-Serine <=> 3-Dehydrosphinganine + CoA + CO2 (R01281, EC 2.3.1.50). Catalysed by serine palmitoyltransferase: Plut_0257.
GTP <=> (8S)-3',8-Cyclo-7,8-dihydroguanosine 5'-triphosphate. GTP + S-Adenosyl-L-methionine + Reduced acceptor <=> (8S)-3',8-Cyclo-7,8-dihydroguanosine 5'-triphosphate + 5'-Deoxyadenosine + L-Methionine + Acceptor (R09394, EC 4.1.99.22). Catalysed by GTP 3',8-cyclase: Plut_1544.
(8S)-3',8-Cyclo-7,8-dihydroguanosine 5'-triphosphate <=> Precursor Z. (8S)-3',8-Cyclo-7,8-dihydroguanosine 5'-triphosphate + H2O <=> Precursor Z + Diphosphate (R11372, EC 4.6.1.17). Catalysed by cyclic pyranopterin monophosphate synthase: Plut_0148.

Name of this pathway: Metabolic pathways - Pelodictyon luteolum
KEGG pathway plt01100
